A KEGG organism pathway
Organism: Anaerococcus vaginalis (Prokaryotes > Bacteria > other Bacillota > Anaerococcus)
The steps and any description are KEGG's general ones. This genome's genes are matched to them by orthology.

## Reaction sequence 1
(1) alpha-D-Glucose => alpha-D-Glucose 6-phosphate. ATP + alpha-D-Glucose <=> ADP + alpha-D-Glucose 6-phosphate (R01786, EC 2.7.1.2). Catalysed by glucokinase: I6H45_04580.
(2) alpha-D-Glucose 6-phosphate <=> D-Fructose 6-phosphate (R13199, EC 5.3.1.9). Catalysed by glucose-6-phosphate isomerase: I6H45_08380.
(3) D-Fructose 6-phosphate => D-Fructose 1,6-bisphosphate. ATP + D-Fructose 6-phosphate <=> ADP + D-Fructose 1,6-bisphosphate (R00756, EC 2.7.1.11). Catalysed by 6-phosphofructokinase 1: pfkA (I6H45_03780); ATP-dependent phosphofructokinase / diphosphate-dependent phosphofructokinase: I6H45_01840.
(4) D-Fructose 1,6-bisphosphate <=> Glycerone phosphate + D-Glyceraldehyde 3-phosphate (R01068, EC 4.1.2.13). Catalysed by fructose-bisphosphate aldolase, class II: I6H45_00775, I6H45_02255, fba (I6H45_05950).
(5) Glycerone phosphate <=> D-Glyceraldehyde 3-phosphate. D-Glyceraldehyde 3-phosphate <=> Glycerone phosphate (R01015, EC 5.3.1.1). Catalysed by triosephosphate isomerase (TIM): I6H45_05175.
(6) D-Glyceraldehyde 3-phosphate <=> 3-Phospho-D-glyceroyl phosphate. D-Glyceraldehyde 3-phosphate + Orthophosphate + NAD+ <=> 3-Phospho-D-glyceroyl phosphate + NADH + H+ (R01061, EC 1.2.1.12). Catalysed by glyceraldehyde 3-phosphate dehydrogenase (phosphorylating): gap (I6H45_05185).
(7) 3-Phospho-D-glyceroyl phosphate <=> 3-Phospho-D-glycerate. ATP + 3-Phospho-D-glycerate <=> ADP + 3-Phospho-D-glyceroyl phosphate (R01512, EC 2.7.2.3). Catalysed by phosphoglycerate kinase: I6H45_05180.
(8) 3-Phospho-D-glycerate <=> 2-Phospho-D-glycerate. 2-Phospho-D-glycerate <=> 3-Phospho-D-glycerate (R01518, EC 5.4.2.11). Catalysed by 2,3-bisphosphoglycerate-dependent phosphoglycerate mutase: gpmA (I6H45_00465).
(9) 2-Phospho-D-glycerate <=> Phosphoenolpyruvate. 2-Phospho-D-glycerate <=> Phosphoenolpyruvate + H2O (R00658, EC 4.2.1.11). Catalysed by enolase 1/2/3: eno (I6H45_05170).
(10) Phosphoenolpyruvate => Pyruvate. ATP + Pyruvate <=> ADP + Phosphoenolpyruvate (R00200, EC 2.7.1.40). Catalysed by pyruvate kinase: pyk (I6H45_03785).

## Reaction sequence 2
(1) D-Fructose 6-phosphate + D-Glyceraldehyde 3-phosphate <=> D-Erythrose 4-phosphate + D-Xylulose 5-phosphate (R01067, EC 2.2.1.1). Catalysed by transketolase: tkt (I6H45_04995), tkt (I6H45_06175).
(2) D-Erythrose 4-phosphate + D-Fructose 6-phosphate <=> Sedoheptulose 7-phosphate + D-Glyceraldehyde 3-phosphate. Sedoheptulose 7-phosphate + D-Glyceraldehyde 3-phosphate <=> D-Erythrose 4-phosphate + D-Fructose 6-phosphate (R08575, EC 2.2.1.2). Catalysed by transaldolase: fsa (I6H45_06180).
(3) Sedoheptulose 7-phosphate + D-Glyceraldehyde 3-phosphate <=> D-Ribose 5-phosphate + D-Xylulose 5-phosphate (R01641, EC 2.2.1.1). Catalysed by transketolase: tkt.
(4) D-Xylulose 5-phosphate <=> D-Ribulose 5-phosphate. D-Ribulose 5-phosphate <=> D-Xylulose 5-phosphate (R01529, EC 5.1.3.1). Catalysed by ribulose-phosphate 3-epimerase: rpe (I6H45_03745).
(5) D-Ribulose 5-phosphate <=> D-Ribose 5-phosphate. D-Ribose 5-phosphate <=> D-Ribulose 5-phosphate (R01056, EC 5.3.1.6). Catalysed by ribose 5-phosphate isomerase B: rpiB (I6H45_05000).

## Reaction sequence 3
(1) L-Serine => O-Acetyl-L-serine. L-Serine + Acetyl-CoA <=> O-Acetyl-L-serine + CoA (R00586, EC 2.3.1.30). Catalysed by serine O-acetyltransferase: I6H45_04905, I6H45_08155.
(2) O-Acetyl-L-serine + Hydrogen sulfide => L-Cysteine. O-Acetyl-L-serine + Hydrogen sulfide <=> L-Cysteine + Acetate (R00897, EC 2.5.1.47). Catalysed by cysteine synthase: cysK (I6H45_04910).

## Reaction sequence 4 (genes listed for only part of it)
(1) Oxaloacetate + Acetyl-CoA <=> Citrate. Citrate + CoA <=> Acetyl-CoA + H2O + Oxaloacetate (R00351, EC 2.3.3.5). Catalysed by 2-methylcitrate synthase: I6H45_07455.
(2) Citrate => Isocitrate. Reaction R01325 then R01900 or R01324. No gene is listed for this step.
(3) Isocitrate <=> 2-Oxoglutarate. Isocitrate + NAD+ <=> 2-Oxoglutarate + CO2 + NADH + H+ (R00709, EC 1.1.1.41). Catalysed by isocitrate dehydrogenase (NAD+): I6H45_07460.

## Reaction sequence 5
(1) Acetyl-CoA <=> Acetyl phosphate. Acetyl-CoA + Orthophosphate <=> CoA + Acetyl phosphate (R00230, EC 2.3.1.8). Catalysed by phosphate acetyltransferase: pta (I6H45_08750); putative phosphotransacetylase: I6H45_07860.
(2) Acetyl phosphate <=> Acetate. ATP + Acetate <=> ADP + Acetyl phosphate (R00315, EC 2.7.2.1). Catalysed by acetate kinase: I6H45_03675.

## Reaction sequence 6 (genes listed for only part of it)
(1) CO2 + D-Ribulose 1,5-bisphosphate => 3-Phospho-D-glycerate. Reaction R00024. No gene is listed for this step.
(2) 3-Phospho-D-glycerate <=> 3-Phospho-D-glyceroyl phosphate. Reaction R01512 (I6H45_05180), as in step 7 of reaction sequence 1.
(3) 3-Phospho-D-glyceroyl phosphate <=> D-Glyceraldehyde 3-phosphate. Reaction R01061 (gap), as in step 6 of reaction sequence 1.
(4) D-Glyceraldehyde 3-phosphate <=> Glycerone phosphate. Reaction R01015 (I6H45_05175), as in step 5 of reaction sequence 1.
(5) D-Glyceraldehyde 3-phosphate + Glycerone phosphate <=> D-Fructose 1,6-bisphosphate. Reaction R01068 (I6H45_00775, I6H45_02255, fba), as in step 4 of reaction sequence 1.
(6) D-Fructose 1,6-bisphosphate => D-Fructose 6-phosphate. D-Fructose 1,6-bisphosphate + H2O <=> D-Fructose 6-phosphate + Orthophosphate (R00762, EC 3.1.3.11). Catalysed by fructose-1,6-bisphosphatase II: glpX (I6H45_08630).
(7) D-Fructose 6-phosphate + D-Glyceraldehyde 3-phosphate <=> D-Erythrose 4-phosphate + D-Xylulose 5-phosphate. Reaction R01067 (tkt), as in step 1 of reaction sequence 2.
(8) D-Erythrose 4-phosphate + Glycerone phosphate => Sedoheptulose 1,7-bisphosphate. Sedoheptulose 1,7-bisphosphate <=> Glycerone phosphate + D-Erythrose 4-phosphate (R01829, EC 4.1.2.13). Catalysed by fructose-bisphosphate aldolase, class II: I6H45_00775, I6H45_02255, fba.
(9) From the product of step 7: D-Erythrose 4-phosphate + D-Fructose 6-phosphate <=> Sedoheptulose 7-phosphate + D-Glyceraldehyde 3-phosphate. Reaction R08575 (fsa), as in step 2 of reaction sequence 2.
(10) From the product of step 8: Sedoheptulose 1,7-bisphosphate => Sedoheptulose 7-phosphate. Reaction R01845. No gene is listed for this step.
(11) Sedoheptulose 7-phosphate + D-Glyceraldehyde 3-phosphate <=> D-Ribose 5-phosphate + D-Xylulose 5-phosphate. Reaction R01641 (tkt), as in step 3 of reaction sequence 2.
(12) D-Ribose 5-phosphate <=> D-Ribulose 5-phosphate. Reaction R01056 (rpiB), as in step 5 of reaction sequence 2.
(13) From the product of step 11: D-Xylulose 5-phosphate <=> D-Ribulose 5-phosphate. Reaction R01529 (rpe), as in step 4 of reaction sequence 2.
(14) D-Ribulose 5-phosphate => D-Ribulose 1,5-bisphosphate. Reaction R01523. No gene is listed for this step.

## Reaction sequence 7 (genes listed for only part of it)
(1) beta-D-Glucose 6-phosphate => D-Glucono-1,5-lactone 6-phosphate. Reaction R02736 or R10907. No gene is listed for this step.
(2) D-Glucono-1,5-lactone 6-phosphate => 6-Phospho-D-gluconate. Reaction R02035. No gene is listed for this step.
(3) 6-Phospho-D-gluconate => D-Ribulose 5-phosphate. 6-Phospho-D-gluconate + NADP+ <=> D-Ribulose 5-phosphate + CO2 + NADPH + H+ (R01528, EC 1.1.1.44). Catalysed by 6-phosphogluconate dehydrogenase: gnd (I6H45_00335). Alternatively: 6-Phospho-D-gluconate + NAD+ <=> D-Ribulose 5-phosphate + CO2 + NADH + H+ (R10221, EC 1.1.1.343). Catalysed by 6-phosphogluconate dehydrogenase: gnd.
(4) D-Ribulose 5-phosphate <=> D-Xylulose 5-phosphate. Reaction R01529 (rpe), as in step 4 of reaction sequence 2.
(5) From the product of step 3: D-Ribulose 5-phosphate <=> D-Ribose 5-phosphate. Reaction R01056 (rpiB), as in step 5 of reaction sequence 2.
(6) D-Ribose 5-phosphate + D-Xylulose 5-phosphate <=> Sedoheptulose 7-phosphate + D-Glyceraldehyde 3-phosphate. Reaction R01641 (tkt), as in step 3 of reaction sequence 2.
(7) Sedoheptulose 7-phosphate + D-Glyceraldehyde 3-phosphate <=> D-Erythrose 4-phosphate + D-Fructose 6-phosphate. Reaction R08575 (fsa), as in step 2 of reaction sequence 2.
(8) D-Erythrose 4-phosphate + D-Xylulose 5-phosphate <=> D-Fructose 6-phosphate + D-Glyceraldehyde 3-phosphate. Reaction R01067 (tkt), as in step 1 of reaction sequence 2.
(9) D-Fructose 6-phosphate <=> alpha-D-Glucose 6-phosphate. Reaction R13199 (I6H45_08380), as in step 2 of reaction sequence 1.
(10) alpha-D-Glucose 6-phosphate <=> beta-D-Glucose 6-phosphate (R02739, EC 5.3.1.9). Catalysed by glucose-6-phosphate isomerase: I6H45_08380.

## Further reactions
Fumarate <=> (S)-Malate. (S)-Malate <=> Fumarate + H2O (R01082, EC 4.2.1.2). Catalysed by fumarate hydratase, class II: I6H45_06850.
Crotonoyl-CoA <=> (S)-3-Hydroxybutanoyl-CoA. (S)-3-Hydroxybutanoyl-CoA <=> Crotonoyl-CoA + H2O (R03026, EC 4.2.1.150). Catalysed by short-chain-enoyl-CoA hydratase: I6H45_06435.
Acetoacetyl-CoA <=> Acetyl-CoA. 2 Acetyl-CoA <=> CoA + Acetoacetyl-CoA (R00238, EC 2.3.1.9). Catalysed by acetyl-CoA C-acetyltransferase: I6H45_05415.
Acetyl-CoA <=> Pyruvate. 2 Reduced ferredoxin + Acetyl-CoA + CO2 + 2 H+ <=> 2 Oxidized ferredoxin + Pyruvate + CoA (R01196, EC 1.2.7.1). Catalysed by pyruvate-ferredoxin/flavodoxin oxidoreductase: nifJ (I6H45_01130), nifJ (I6H45_05385).
Acetyl-CoA <=> Pyruvate. Pyruvate + CoA + Oxidized flavodoxin <=> Acetyl-CoA + CO2 + Reduced flavodoxin (R10866, EC 1.2.8.1). Catalysed by pyruvate-ferredoxin/flavodoxin oxidoreductase: nifJ.
Pyruvate => Phosphoenolpyruvate. ATP + Pyruvate + Orthophosphate <=> AMP + Phosphoenolpyruvate + Diphosphate (R00206, EC 2.7.9.1). Catalysed by pyruvate, orthophosphate dikinase: I6H45_06280.
Hydrogen peroxide => Oxygen. 2 Hydrogen peroxide <=> Oxygen + 2 H2O (R00009, EC 1.11.1.6). Catalysed by catalase: I6H45_06420.
(S)-Malate <=> Pyruvate. (S)-Malate + NAD+ <=> Pyruvate + CO2 + NADH + H+ (R00214, EC 1.1.1.38). Catalysed by malate dehydrogenase (oxaloacetate-decarboxylating): I6H45_06845.
Formate + Tetrahydrofolate => 10-Formyltetrahydrofolate. Tetrahydrofolate + Formate + ATP <=> ADP + Orthophosphate + 10-Formyltetrahydrofolate (R00943, EC 6.3.4.3). Catalysed by formate--tetrahydrofolate ligase: I6H45_05065.
10-Formyltetrahydrofolate => 5,10-Methenyltetrahydrofolate. 5,10-Methenyltetrahydrofolate + H2O <=> 10-Formyltetrahydrofolate + H+ (R01655, EC 3.5.4.9). Catalysed by methylenetetrahydrofolate dehydrogenase (NADP+) / methenyltetrahydrofolate cyclohydrolase: I6H45_05555; methenyltetrahydrofolate cyclohydrolase: I6H45_08760.
5,10-Methenyltetrahydrofolate => 5,10-Methylenetetrahydrofolate. 5,10-Methylenetetrahydrofolate + NADP+ <=> 5,10-Methenyltetrahydrofolate + NADPH (R01220, EC 1.5.1.5). Catalysed by methylenetetrahydrofolate dehydrogenase (NADP+) / methenyltetrahydrofolate cyclohydrolase: I6H45_05555.
Propanoyl-CoA => Propenoyl-CoA. Electron-transferring flavoprotein + Propanoyl-CoA <=> Reduced electron-transferring flavoprotein + Propenoyl-CoA (R04432, EC 1.3.8.1). Catalysed by butyryl-CoA dehydrogenase: I6H45_02080.
Dimethylamine => 2-(Methylthio)ethanesulfonate. Dimethylamine + Coenzyme M <=> 2-(Methylthio)ethanesulfonate + Methylamine (R09999, EC 2.1.1.247, 2.1.1.249). Catalysed by dimethylamine corrinoid protein: I6H45_06835.
3-Phospho-D-glycerate => 3-Phosphonooxypyruvate. 3-Phospho-D-glycerate + NAD+ <=> 3-Phosphonooxypyruvate + NADH + H+ (R01513, EC 1.1.1.95). Catalysed by D-3-phosphoglycerate dehydrogenase / 2-oxoglutarate reductase: I6H45_08540.
D-Ribose 5-phosphate <=> 5-Phospho-alpha-D-ribose 1-diphosphate. ATP + D-Ribose 5-phosphate <=> AMP + 5-Phospho-alpha-D-ribose 1-diphosphate (R01049, EC 2.7.6.1). Catalysed by ribose-phosphate pyrophosphokinase: I6H45_04980.
Butanoyl-CoA => Crotonoyl-CoA. Butanoyl-CoA + FAD <=> FADH2 + Crotonoyl-CoA (R01175, EC 1.3.8.1). Catalysed by butyryl-CoA dehydrogenase: I6H45_02080.
(S)-3-Hydroxybutanoyl-CoA <=> Acetoacetyl-CoA. (S)-3-Hydroxybutanoyl-CoA + NADP+ <=> Acetoacetyl-CoA + NADPH + H+ (R01976, EC 1.1.1.157). Catalysed by 3-hydroxybutyryl-CoA dehydrogenase: I6H45_02100.
alpha-D-Glucose 6-phosphate <=> beta-D-Fructose 6-phosphate (R02740, EC 5.3.1.9). Catalysed by glucose-6-phosphate isomerase: I6H45_08380.
L-Serine => Ammonia + Pyruvate. L-Serine <=> Pyruvate + Ammonia (R00220, EC 4.3.1.17, 4.3.1.19). Catalysed by L-serine dehydratase: sdaAB (I6H45_00360), sdaAA (I6H45_00365), sdaAA (I6H45_05675), sdaAB (I6H45_05680); threonine dehydratase: I6H45_08010.
Ammonia => Carbamoyl phosphate. ATP + Ammonia + HCO3- <=> ADP + Carbamoyl phosphate + H2O (R00150, EC 2.7.2.2). Catalysed by carbamate kinase: arcC (I6H45_06605).

The pathway described above: Carbon metabolism - Anaerococcus vaginalis
KEGG pathway avg01200
Class: Pathway map

Carbon metabolism is the most basic aspect of life. This map presents an overall view of central carbon metabolism, where the number of carbons is shown for each compound denoted by a circle, excluding a cofactor (CoA, CoM, THF, or THMPT) that is replaced by an asterisk. The map contains carbon utilization pathways of glycolysis (map00010), pentose phosphate pathway (map00030), and citrate cycle (map00020), and six known carbon fixation pathways (map00710 and map00720) as well as some pathways of methane metabolism (map00680). The six carbon fixation pathways are: (1) reductive pentose phosphate cycle (Calvin cycle) in plants and cyanobacteria that perform oxygenic photosynthesis, (2) reductive citrate cycle in photosynthetic green sulfur bacteria and some chemolithoautotrophs, (3) 3-hydroxypropionate bi-cycle in photosynthetic green nonsulfur bacteria, two variants of 4-hydroxybutyrate pathways in Crenarchaeota called (4) hydroxypropionate-hydroxybutyrate cycle and (5) dicarboxylate-hydroxybutyrate cycle, and (6) reductive acetyl-CoA pathway in methanogenic bacteria.

## Modules complete in this genome
Cysteine biosynthesis, serine => cysteine (M00021)
Citrate cycle, first carbon oxidation, oxaloacetate => 2-oxoglutarate (M00010)
Glycolysis, core module involving three-carbon compounds (M00002)
PRPP biosynthesis, ribose-5P => PRPP (M00005)
Glycolysis (Embden-Meyerhof pathway), glucose => pyruvate (M00001)
Pentose phosphate pathway, non-oxidative phase, fructose-6P => ribose-5P (M00007)
Phosphate acetyltransferase-acetate kinase pathway, acetyl-CoA => acetate (M00579)
Pyruvate oxidation, pyruvate => acetyl-CoA (M00307)
